blankName (saracardoso/Metabolic_Models): Fatty acid oxidation (part 1 of 3)
Organism: Homo sapiens
455 reactions and 65 genes.

1. Transport into the Mitochondria (Carnitine) (MAR00064)
   ocosatetraenoylcarnitine [cytosol] → ocosatetraenoylcarnitine [mitochondria]
   Genes: SLC25A20 Closed in the default model.

2. Aldehyde Dehydrogenase (Pristanal, NAD) (MAR00067)
   H2O + NAD+ + 2(S)-pristanal → 2 H+ + NADH + pristanic acid  (cytosol)
   Genes: ALDH3A2
   Evidence: PMID 11591435, 8528251

3. Fatty-Acid- Coenzyme A Ligase (MAR00739), EC 6.2.1.3
   ATP + CoA + pristanic acid → AMP + PPi + Pristanoyl Coenzyme A  (cytosol)
   Genes: SLC27A2
   Evidence: PMID 11591435

4. Transport into the Mitochondria (Carnitine) (MAR00076)
   eicosanoylcarnitine [cytosol] → eicosanoylcarnitine [mitochondria]
   Genes: SLC25A20 Closed in the default model.

5. C160 Transport into the Mitochondria (MAR00102)
   L-palmitoylcarnitine [cytosol] → L-palmitoylcarnitine [mitochondria]
   Genes: SLC25A20
   Evidence: PMID 14598172 Closed in the default model.

6. C161 Transport into the Mitochondria (MAR00106), EC 2.3.1.21
   palmitoleoyl-carnitine [cytosol] → palmitoleoyl-carnitine [mitochondria]
   Genes: SLC25A20 Closed in the default model.

7. C180 Transport into the Mitochondria (MAR00107)
   stearoylcarnitine [cytosol] → stearoylcarnitine [mitochondria]
   Genes: SLC25A20
   Evidence: PMID 14598172 Closed in the default model.

8. Arachidonic Acid Transport into the Mitochondria (MAR00111)
   arachidonyl-carnitine [cytosol] → arachidonyl-carnitine [mitochondria]
   Genes: SLC25A20
   Evidence: PMID 14598172 Closed in the default model.

9. C226 Transport into the Mitochondria (MAR00112)
   docosahexaenoylcarnitine [cytosol] → docosahexaenoylcarnitine [mitochondria]
   Evidence: PMID 14598172 Closed in the default model.

10. Transport into the Mitochondria (Carnitine) (MAR00128)
   (7Z,10Z,13Z,16Z,19Z)-docosapentaenoylcarnitine [cytosol] → (7Z,10Z,13Z,16Z,19Z)-docosapentaenoylcarnitine [mitochondria]
   Genes: SLC25A20 Closed in the default model.

11. Transport into the Mitochondria (Carnitine) (MAR00143), EC 3.5.4.12
   (4Z,7Z,10Z,13Z,16Z)-docosapentaenoylcarnitine [cytosol] → (4Z,7Z,10Z,13Z,16Z)-docosapentaenoylcarnitine [mitochondria]
   Genes: SLC25A20 Closed in the default model.

12. Transport into the Mitochondria (Carnitine) (MAR00252)
   eicosatrienoylcarnitine [cytosol] → eicosatrienoylcarnitine [mitochondria]
   Genes: SLC25A20 Closed in the default model.

13. Transport of 2, 6 Dimethylheptanoyl Carnitine, Mitochondrial (MAR00286), EC 2.5.1.1
   2,6-dimethylheptanoyl-carnitine [cytosol] ⇌ 2,6-dimethylheptanoyl-carnitine [mitochondria]

14. 4, 8 Dimethylnonanoyl Carnitine Transport, Mitochondrial (MAR00315), EC 2.3.1.21
   4,8-dimethylnonanoylcarnitine [cytosol] → 4,8-dimethylnonanoylcarnitine [mitochondria]
   Evidence: PMID 9299016, 9819701 Closed in the default model.

15. Transport of 8Z,11Z,14Z,17Z-Eicosatetraenoylcarnitine, Mitochondrial (MAR00451)
   (8Z,11Z,14Z,17Z)-eicosatetraenoylcarnitine [cytosol] → (8Z,11Z,14Z,17Z)-eicosatetraenoylcarnitine [mitochondria]
   Genes: SLC25A20 Closed in the default model.

16. Fatty-Acid- Coenzyme A Ligase (MAR00737), EC 6.2.1.3
   ATP + CoA + elaidate → (2E)-octadecenoyl-CoA + AMP + PPi  (cytosol)
   Genes: ACSL1
   Evidence: PMID 15292367 Closed in the default model.

17. Carnitine O-Palmitoyltransferase (MAR00452), EC 2.3.1.21
   (2E)-octadecenoyl-CoA + L-carnitine → (9E)-octadecenoylcarnitine + CoA  (cytosol)
   Genes: CPT1A or CPT1C or CPT1B Closed in the default model.

18. Transport of (9E)-Octadecenoylcarnitine, Mitochondrial (MAR00465), EC 2.3.1.21
   (9E)-octadecenoylcarnitine [cytosol] → (9E)-octadecenoylcarnitine [mitochondria]
   Genes: SLC25A20 Closed in the default model.

19. Carnitine Transferase (MAR00455), EC 2.6.1.1
   (9E)-octadecenoylcarnitine + CoA ⇌ (2E)-octadecenoyl-CoA + L-carnitine  (mitochondria)
   Genes: CPT2

20. Beta Oxidation Fatty Acid (MAR00778), EC 4.2.1.74
   (2E)-octadecenoyl-CoA + 5 CoA + 4 FAD + 5 H2O + 5 NAD+ → 5 acetyl-CoA + 4 FADH2 + 5 H+ + 5 NADH + octanoyl-CoA  (mitochondria)
   Genes: ACADM or ACADS

21. Acetyl Coenzyme A C-Acyltransferase (MAR03381), EC 2.3.1.16
   CoA + 3-Oxo-Cis-8-Tetradecenoyl Coenzyme A ⇌ acetyl-CoA + Cis-6-Dodecenoyl Coenzyme A  (mitochondria)
   Genes: HADHA or HADHB or ACAA2
   Evidence: PMID 10407780, 7775433

22. Acyl Coenzyme A Oxidase (MAR03997), EC 1.3.3.6
   O2 + Cis-6-Dodecenoyl Coenzyme A → H2O2 + trans,cis-lauro-2,6-dienoyl-CoA  (mitochondria)
   Genes: ACOX1
   Evidence: PMID 11356164, 7775433

23. Beta Oxidation of Med/Long Chain Fatty Acid (MAR01009), EC 1.3.99.3
   3 CoA + 3 FAD + 3 H2O + 3 NAD+ + octanoyl-CoA → 4 acetyl-CoA + 3 FADH2 + 3 H+ + 3 NADH  (mitochondria)
   Genes: ACADM or ACADS
   Evidence: PMID 2565344, 3035565

24. Trans-Oct-2-Enoyl Coenzyme A Reductase (MAR02148), EC 1.3.1.38
   NADP+ + octanoyl-CoA → (2E)-octenoyl-CoA + H+ + NADPH  (mitochondria)
   Genes: PECR or MECR
   Evidence: PMID 12654921 Closed in the default model.

25. Acyl-CoA Oxidase (MAR02369), EC 1.3.3.6
   octanoyl-CoA + ubiquinone → (2E)-octenoyl-CoA + ubiquinol  (mitochondria)
   Genes: ACOX3 or ACOX1
   Evidence: PMID 17603022, 1774065, 3597357, 6240978, 7876265 Closed in the default model.

26. Fatty Acid Beta Oxidation (C8->C6), Mitochondrial (MAR06329)
   CoA + FAD + H2O + NAD+ + octanoyl-CoA → acetyl-CoA + FADH2 + H+ + hexanoyl-CoA + NADH  (mitochondria)
   Genes: ACADM and ECHS1 and HADH and ACAA2
   Evidence: PMID 20195903, 20490924, 17143551 Closed in the default model.

27. Trans-Hex-2-Enoyl Coenzyme A Reductase (MAR02207), EC 1.3.1.38
   (2E)-hexenoyl-CoA + H+ + NADPH ⇌ hexanoyl-CoA + NADP+  (mitochondria)
   Genes: PECR or MECR
   Evidence: PMID 12654921

28. Acyl-CoA Oxidase (MAR02372), EC 1.3.3.6
   hexanoyl-CoA + ubiquinone → (2E)-hexenoyl-CoA + ubiquinol  (mitochondria)
   Genes: ACOX3 or ACOX1
   Evidence: PMID 17603022, 1774065, 3597357, 6240978, 7876265 Closed in the default model.

29. Fatty Acid Beta Oxidation (C6:1->C4:0), Mitochondrial (MAR06279)
   (2E)-hexenoyl-CoA + CoA + H2O + NAD+ → acetyl-CoA + butyryl-CoA + H+ + NADH  (mitochondria)
   Genes: ECHS1 and HADH and ACAA2
   Evidence: PMID 20195903, 20490924, 17143551

30. Fatty Acid Beta Oxidation (C4->C2), Mitochondrial (MAR05449)
   butyryl-CoA + CoA + FAD + H2O + NAD+ → 2 acetyl-CoA + FADH2 + H+ + NADH  (mitochondria)
   Genes: ACADS and ECHS1 and HADH and ACAA2
   Evidence: PMID 20195903, 20490924, 17143551

31. Fatty Acid Beta Oxidation (C6->C4), Mitochondrial (MAR06283)
   CoA + FAD + H2O + hexanoyl-CoA + NAD+ → acetyl-CoA + butyryl-CoA + FADH2 + H+ + NADH  (mitochondria)
   Genes: ACADM and ECHS1 and HADH and ACAA2
   Evidence: PMID 20195903, 20490924, 17143551 Closed in the default model.

32. Acyl-Coenzyme A Hydrolase, Mitochondrial (MAR10374)
   H2O + hexanoyl-CoA → CoA + H+ + Hexanoate (N-C6:0)  (mitochondria) Closed in the default model.

33. C161 Transport into the Mitochondria (MAR00104), EC 2.3.1.21
   CoA + hexadecenoylcarnitine(9) ⇌ (2E)-hexadecenoyl-CoA + L-carnitine  (mitochondria)
   Genes: CPT2

34. Beta Oxidation Fatty Acid (MAR00764), EC 4.2.1.74
   (2E)-hexadecenoyl-CoA + 4 CoA + 3 FAD + 4 H2O + 4 NAD+ → 4 acetyl-CoA + 3 FADH2 + 4 H+ + 4 NADH + octanoyl-CoA  (mitochondria)
   Genes: ACADM or ACADS

35. Trans-Hexadec-2-Enoyl Coenzyme A Reductase (MAR02028), EC 1.3.1.38
   NADP+ + palmitoyl-CoA ⇌ (2E)-hexadecenoyl-CoA + H+ + NADPH  (mitochondria)
   Genes: PECR or MECR
   Evidence: PMID 12654921

36. Active Transport (MAR02340)
   L-carnitine [mitochondria] + propanoyl-CoA [cytosol] → L-carnitine [cytosol] + propanoyl-CoA [mitochondria]
   Evidence: PMID 12133002, 4475632, 5810070 Closed in the default model.

37. Carnitine O-Palmitoyltransferase (MAR00103), EC 2.3.1.21
   L-carnitine + (2E)-hexadecenoyl-CoA ⇌ CoA + hexadecenoylcarnitine(9)  (cytosol)
   Genes: CPT1A or CPT1C or CPT1B

38. C161 Transport into the Mitochondria (MAR00105), EC 2.3.1.21
   hexadecenoylcarnitine(9) [cytosol] → hexadecenoylcarnitine(9) [mitochondria]
   Genes: SLC25A20 Closed in the default model.

39. Transport of Octadecenoyl Coenzyme A into Mitochondrial Matrix (MAR00108), EC 2.3.1.21
   L-carnitine + oleoyl-CoA ⇌ CoA + octadecenoylcarnitine(5)  (cytosol)
   Genes: CPT1A or CPT1C or CPT1B
   Evidence: PMID 1988962

40. C181 Transport into the Mitochondria (MAR00110), EC 2.3.1.21
   octadecenoylcarnitine(5) [cytosol] → octadecenoylcarnitine(5) [mitochondria]
   Genes: SLC25A20
   Evidence: PMID 14598172 Closed in the default model.

41. Transport of Octadecenoyl Coenzyme A into Mitochondrial Matrix (MAR00109), EC 2.3.1.21
   CoA + octadecenoylcarnitine(5) → L-carnitine + oleoyl-CoA  (mitochondria)
   Genes: CPT2
   Evidence: PMID 1528846, 1988962 Closed in the default model.

42. Transport of 11-Octadecenoyl Carnitine into the Mitochondrial Matrix (MAR06600)
   CoA + 11-Octadecenoyl Carnitine ⇌ L-carnitine + 11-Octadecenoyl Coenzyme A  (mitochondria)
   Genes: CPT2

43. Beta Oxidation Fatty Acid (MAR00780), EC 4.2.1.74
   5 CoA + 4 FAD + 5 H2O + 5 NAD+ + 11-Octadecenoyl Coenzyme A → 5 acetyl-CoA + 4 FADH2 + 5 H+ + 5 NADH + octanoyl-CoA  (mitochondria)
   Genes: ACADM or ACADS

44. Fatty Acid Beta Oxidation (C18:1->C16:1), Mitochondrial (MAR05345)
   CoA + FAD + H2O + NAD+ + 11-Octadecenoyl Coenzyme A → acetyl-CoA + FADH2 + H+ + NADH + palmitoleoyl-CoA  (mitochondria)
   Genes: ACADVL and HADHA and HADHB
   Evidence: PMID 20195903, 20490924, 17143551

45. Beta Oxidation Fatty Acid (MAR00772), EC 4.2.1.74
   4 CoA + 3 FAD + 4 H2O + 4 NAD+ + palmitoleoyl-CoA → 4 acetyl-CoA + 3 FADH2 + 4 H+ + 4 NADH + octanoyl-CoA  (mitochondria)
   Genes: ACADM or ACADS

46. Fatty Acid Beta Oxidation (C16:1->C14:1), Mitochondrial (MAR05188)
   CoA + FAD + H2O + NAD+ + palmitoleoyl-CoA → acetyl-CoA + FADH2 + H+ + NADH + 7-Tetradecenoyl Coenzyme A  (mitochondria)
   Genes: ACADVL and HADHA and HADHB
   Evidence: PMID 20195903, 20490924, 17143551

47. Fatty Acid Beta Oxidation (C14:1->C12:1), Mitochondrial (MAR05111)
   CoA + FAD + H2O + NAD+ + 7-Tetradecenoyl Coenzyme A → acetyl-CoA + FADH2 + H+ + NADH + 5-Dodecenoyl Coenzyme A  (mitochondria)
   Genes: ACADVL and HADHA and HADHB
   Evidence: PMID 20195903, 20490924, 17143551

48. Fatty Acid Beta Oxidation (C12:1->C10:1), Mitochondrial (MAR05044)
   CoA + FAD + H2O + NAD+ + 5-Dodecenoyl Coenzyme A → acetyl-CoA + FADH2 + H+ + NADH + trans-3-decenoyl-CoA  (mitochondria)
   Genes: ACADM and ECHS1 and HADH and ACAA2
   Evidence: PMID 20195903, 20490924, 17143551

49. Fatty Acid Beta Oxidation (C14:1->C14:1Oh), Mitochondrial (MAR05120)
   FAD + H2O + 7-Tetradecenoyl Coenzyme A → FADH2 + 3-Hydroxy Tetradecenoyl-7 Coenzyme A  (mitochondria)
   Genes: ACADVL and HADHA
   Evidence: PMID 21281499

50. Transport of 3-Hydroxytetradecenoyl Coenzyme A from Mitochondria into Cytosol (MAR04566)
   3-Hydroxy Tetradecenoyl-7 Coenzyme A [mitochondria] ⇌ 3-Hydroxy Tetradecenoyl-7 Coenzyme A [cytosol]
   Genes: DBI
   Evidence: PMID 20511713, 11859412, 16908521, 8001684

51. Production of 3-Hydroxytetradecenoyl Carnitine (MAR04571)
   L-carnitine + 3-Hydroxy Tetradecenoyl-7 Coenzyme A ⇌ CoA + 3-Hydroxy Tetradecenoyl-7-Carnitine  (cytosol)
   Genes: CPT1A or CPT1C or CPT1B
   Evidence: PMID 21281499

52. Excretion of 3-Hydroxy Tetradecenoyl-7-Carnitine (MAR04576)
   3-Hydroxy Tetradecenoyl-7-Carnitine [cytosol] → 3-Hydroxy Tetradecenoyl-7-Carnitine [extracellular]
   Evidence: PMID 21281499 Closed in the default model.

53. Production of 3-Hydroxyhexadecenoylcoa (MAR05190)
   FAD + H2O + palmitoleoyl-CoA → FADH2 + 3-Hydroxyhexadecenoyl Coenzyme A  (mitochondria)
   Genes: ACADVL and HADHA
   Evidence: PMID 9510849, 10657369

54. Transport of 3-Hydroxyhexadecenoylcoa from Mitochondria into the Cytosol (MAR06493)
   3-Hydroxyhexadecenoyl Coenzyme A [mitochondria] ⇌ 3-Hydroxyhexadecenoyl Coenzyme A [cytosol]
   Genes: DBI
   Evidence: PMID 20511713, 11859412, 16908521, 8001684

55. Production of 3-Hydroxyhexadecenoylcarnitine (MAR04613)
   L-carnitine + 3-Hydroxyhexadecenoyl Coenzyme A ⇌ CoA + 3-Hydroxyhexadecenoylcarnitine  (cytosol)
   Genes: CPT1A or CPT1C or CPT1B
   Evidence: PMID 15794660

56. Transport of 3-Hydroxyhexadecenoyl Carnitine into Extra Cellular Space (MAR06494)
   3-Hydroxyhexadecenoylcarnitine [cytosol] → 3-Hydroxyhexadecenoylcarnitine [extracellular]
   Evidence: PMID 19720082 Closed in the default model.

57. Beta Oxidation Fatty Acid (MAR00784), EC 4.2.1.74
   5 CoA + 4 FAD + 5 H2O + 5 NAD+ + oleoyl-CoA → 5 acetyl-CoA + 4 FADH2 + 5 H+ + 5 NADH + octanoyl-CoA  (mitochondria)
   Genes: ACADM or ACADS

58. Carnitine Octadecenoyl Transferase (MAR11310)
   CoA + octadecenoylcarnitine(5) → L-carnitine + oleoyl-CoA  (cytosol)
   Evidence: PMID 21749716 Closed in the default model.

59. Carnitine O-Palmitoyltransferase (MAR01488), EC 2.3.1.21
   L-carnitine + linolenoyl-CoA → CoA + Alpha-Linolenyl Carnitine  (cytosol)
   Genes: CPT1A or CPT1C or CPT1B Closed in the default model.

60. Transport into the Mitochondria (Carnitine) (MAR01491)
   Alpha-Linolenyl Carnitine [cytosol] → Alpha-Linolenyl Carnitine [mitochondria]
   Genes: SLC25A20 Closed in the default model.

61. Carnitine Transferase (MAR01489)
   CoA + Alpha-Linolenyl Carnitine → L-carnitine + linolenoyl-CoA  (mitochondria)
   Genes: CPT2 Closed in the default model.

62. Beta Oxidation of Fatty Acid (MAR00789), EC 4.2.1.74
   5 CoA + 2 FAD + 5 H2O + linolenoyl-CoA + 5 NAD+ → 5 acetyl-CoA + 2 FADH2 + 5 H+ + 5 NADH + octanoyl-CoA  (mitochondria)
   Genes: ACADM or ACADS

63. Fatty Acid Beta Oxidation (C18:3->C16:3), Mitochondrial (MAR05359)
   CoA + FAD + H2O + linolenoyl-CoA + NAD+ → acetyl-CoA + FADH2 + H+ + NADH + 7,10,13-Hexadecatrienoyl Coenzyme A  (mitochondria)
   Genes: ACADVL and HADHA and HADHB
   Evidence: PMID 20195903, 20490924, 17143551

64. Fatty Acid Beta Oxidation (C16:3->C14:3), Mitochondrial (MAR05194)
   CoA + FAD + H2O + NAD+ + 7,10,13-Hexadecatrienoyl Coenzyme A → acetyl-CoA + FADH2 + H+ + NADH + 5,8,11-Tetradecatrienoyl Coenzyme A  (mitochondria)
   Genes: ACADVL and HADHA and HADHB
   Evidence: PMID 20195903, 20490924, 17143551

65. Fatty Acid Beta Oxidation (C14:3->C12:3), Mitochondrial (MAR05177)
   CoA + FAD + H2O + NAD+ + 5,8,11-Tetradecatrienoyl Coenzyme A → acetyl-CoA + FADH2 + H+ + NADH + 3,6,9-Dodecatrienoyl Coenzyme A  (mitochondria)
   Genes: ACADVL and HADHA and HADHB
   Evidence: PMID 20195903, 20490924, 17143551

66. Isomerization (C12:3), Mitochondrial (MAR05090)
   3,6,9-Dodecatrienoyl Coenzyme A → 2,6,9-Dodecatrienoyl Coenzyme A  (mitochondria)
   Genes: ECI1
   Evidence: PMID 15351645

67. Fatty Acid Beta Oxidation (C12:3->C10:2), Mitochondrial (MAR05083)
   CoA + H2O + NAD+ + 2,6,9-Dodecatrienoyl Coenzyme A → acetyl-CoA + H+ + NADH + 4,7-Decadienoyl Coenzyme A  (mitochondria)
   Genes: ECHS1 and HADH and ACAA2
   Evidence: PMID 20195903, 20490924, 17143551

68. Fatty Acid Beta Oxidation (C10:2->C10:3), Mitochondrial (MAR04978)
   FAD + 4,7-Decadienoyl Coenzyme A → FADH2 + 2,4,7-Decatrienoyl Coenzyme A  (mitochondria)
   Genes: ACADM
   Evidence: PMID 15337167

69. Fatty Acid Beta Oxidation (C10:3->C10:2), Mitochondrial (MAR05001)
   H+ + NADPH + 2,4,7-Decatrienoyl Coenzyme A → NADP+ + 3,7-Decadienoyl Coenzyme A  (mitochondria)
   Genes: DECR1
   Evidence: PMID 7818482

70. Isomerization (C10:2), Mitochondrial (MAR04988)
   3,7-Decadienoyl Coenzyme A → 2,7-Decadienoyl Coenzyme A  (mitochondria)
   Genes: ECI1
   Evidence: PMID 15351645

71. Fatty Acid Beta Oxidation (C10:2->C8:1), Mitochondrial (MAR04984)
   CoA + H2O + NAD+ + 2,7-Decadienoyl Coenzyme A → acetyl-CoA + H+ + NADH + 5-Octenoyl Coenzyme A  (mitochondria)
   Genes: ECHS1 and HADH and ACAA2
   Evidence: PMID 20195903, 20490924, 17143551

72. Fatty Acid Beta Oxidation (C8:1->C6:1), Mitochondrial (MAR06320)
   CoA + FAD + H2O + NAD+ + 5-Octenoyl Coenzyme A → acetyl-CoA + FADH2 + H+ + NADH + 3-Hexenoyl Coenzyme A  (mitochondria)
   Genes: ACADM and ECHS1 and HADH and ACAA2
   Evidence: PMID 20195903, 20490924, 17143551

73. Isomerization (C6:1), Mitochondrial (MAR06281)
   3-Hexenoyl Coenzyme A → (2E)-hexenoyl-CoA  (mitochondria)
   Genes: ECI1
   Evidence: PMID 15351645

74. Hydrolysis of 7, 10, 13-Hexadecatrienoylcoa to 7, 10, 13-Hexadecatrienoic Acid (MAR11740), EC 3.1.2.2
   H2O + 7,10,13-Hexadecatrienoyl Coenzyme A → CoA + H+ + (Z,Z,Z)-7,10,13-Hexadecatrienoic Acid  (mitochondria)
   Genes: ACOT7 or ACOT8 or ACOT13 or ACOT2
   Evidence: PMID 11755680

75. Production of Decanoylcarnitine (MAR04457)
   decanoyl-CoA + L-carnitine ⇌ CoA + Decanoyl Carnitine  (cytosol)
   Genes: CPT1A or CPT1C or CPT1B
   Evidence: PMID 18767270, 18075239

76. Transport of Decanoyl Carnitine into Extra Cellular Space (MAR04478)
   Decanoyl Carnitine [cytosol] → Decanoyl Carnitine [extracellular]
   Evidence: PMID 19720082 Closed in the default model.

77. Production of Sebacoylcarnitine (MAR04491)
   L-carnitine + Sebacoyl Coenzyme A ⇌ CoA + Sebacoyl Carnitine  (cytosol)
   Genes: CPT1A or CPT1C or CPT1B
   Evidence: PMID 20173117

78. Transport of Sebacoyl Carnitine into Cytosol (MAR04479)
   Sebacoyl Carnitine [peroxisome] ⇌ Sebacoyl Carnitine [cytosol]
   Genes: SLC25A20
   Evidence: PMID 18264800

79. Transport of Sebacoyl Carnitine into Extra Cellular Space (MAR04502)
   Sebacoyl Carnitine [cytosol] → Sebacoyl Carnitine [extracellular]
   Evidence: PMID 6959231, 3119938 Closed in the default model.

80. Production of 3-Ohdecanoylcarnitinec (MAR04504)
   L-carnitine + (S)-hydroxydecanoyl-CoA ⇌ CoA + 3-Hydroxydecanoylcarnitine  (cytosol)
   Genes: CPT1A or CPT1C or CPT1B
   Evidence: PMID 10657396, 15794660

81. Transport of 3-Hydroxydecanoyl Carnitine into Extra Cellular Space (MAR04800)
   3-Hydroxydecanoylcarnitine [cytosol] → 3-Hydroxydecanoylcarnitine [extracellular]
   Evidence: PMID 19720082 Closed in the default model.

82. Production of Dodecanoylcarnitine (MAR04506)
   lauroyl-CoA + L-carnitine → CoA + Lauroyl Carnitine  (cytosol)
   Genes: CPT1A or CPT1C or CPT1B
   Evidence: PMID 12828998, 9498103, 3955080 Closed in the default model.

83. Transport of Lauroyl Carnitine into Extra Cellular Space (MAR04795)
   Lauroyl Carnitine [cytosol] → Lauroyl Carnitine [extracellular]
   Evidence: PMID 21463612, 12828998, 9498103, 20026021 Closed in the default model.

84. Production of 3-Ohdodecanoylcarnitinec (MAR04522)
   L-carnitine + (S)-3-hydroxydodecanoyl-CoA ⇌ CoA + 3-Hydroxydodecanoylcarnitine  (cytosol)
   Genes: CPT1A or CPT1C or CPT1B
   Evidence: PMID 10657396, 15794660

85. Transport of 3-Hydroxydodecanoyl Carnitine into Extra Cellular Space (MAR04794)
   3-Hydroxydodecanoylcarnitine [cytosol] → 3-Hydroxydodecanoylcarnitine [extracellular]
   Evidence: PMID 15535801 Closed in the default model.

86. Production of Myristoylcarnitine (MAR04562)
   L-carnitine + myristoyl-CoA → CoA + tetradecanoylcarnitine  (cytosol)
   Genes: CPT1A or CPT1C or CPT1B
   Evidence: PMID 19137688, 15653102, 12403251 Closed in the default model.

87. Production of Tetradecadienoylcarnitine (MAR04581)
   L-carnitine + Tetradecadienoyl Coenzyme A → CoA + Tetradecadienoyl Carnitine  (cytosol)
   Genes: CPT1A or CPT1C or CPT1B
   Evidence: PMID 11433098 Closed in the default model.

88. Transport of Tetradecadienoyl Carnitine into Extra Cellular Space (MAR06856)
   Tetradecadienoyl Carnitine [cytosol] → Tetradecadienoyl Carnitine [extracellular]
   Evidence: PMID 19720082 Closed in the default model.

89. Production of 3-Hydroxytetradeca Dienoyl Carnitine (MAR04598)
   L-carnitine + 3-Hydroxy Trans5,8Tetradecadienoyl Coenzyme A ⇌ CoA + 3-Hydroxy Trans5,8Tetradecadienoyl Carnitine  (cytosol)
   Genes: CPT1A or CPT1C or CPT1B
   Evidence: PMID 21281499

90. Excretion of 3-Hydroxy Trans5,8Tetradecadienoyl Carnitine (MAR04609)
   3-Hydroxy Trans5,8Tetradecadienoyl Carnitine [cytosol] → 3-Hydroxy Trans5,8Tetradecadienoyl Carnitine [extracellular]
   Evidence: PMID 21281499 Closed in the default model.

91. Production of 3-Hydroxytetradecanoylcarnitine (MAR04610)
   L-carnitine + (S)-3-hydroxytetradecanoyl-CoA ⇌ CoA + 3-Hydroxy-Tetradecanoyl Carnitine  (cytosol)
   Genes: CPT1A or CPT1C or CPT1B
   Evidence: PMID 15896654

92. Transport of 3-Hydroxy-Tetradecanoyl Carnitine into Extra Cellular Space (MAR06590)
   3-Hydroxy-Tetradecanoyl Carnitine [cytosol] → 3-Hydroxy-Tetradecanoyl Carnitine [extracellular]
   Evidence: PMID 20583174 Closed in the default model.

93. Production of 3-Hydroxy Hexadecadienoyl Carnitine (MAR04620)
   L-carnitine + 3-Hydroxy Trans7,10-Hexadecadienoyl Coenzyme A ⇌ CoA + 3-Hydroxy Trans7,10-Hexadecadienoyl Carnitine  (cytosol)
   Genes: CPT1A or CPT1C or CPT1B
   Evidence: PMID 21281499

94. Excretion of 3-Hydroxy Trans7,10-Hexadecadienoyl Carnitine (MAR04622)
   3-Hydroxy Trans7,10-Hexadecadienoyl Carnitine [cytosol] → 3-Hydroxy Trans7,10-Hexadecadienoyl Carnitine [extracellular]
   Evidence: PMID 21281499 Closed in the default model.

95. Production of Hexadecanedioylcarnitine (MAR04624)
   L-carnitine + Hexadecanedioyl Coenzyme A ⇌ CoA + Hexadecanedioic Acid Mono-L-Carnitine Ester  (cytosol)
   Genes: CPT1A or CPT1C or CPT1B
   Evidence: PMID 20173117

96. Transport of Hexadecanedioic Acid Mono-L-Carnitine Ester into Extra Cellular Space (MAR04626)
   Hexadecanedioic Acid Mono-L-Carnitine Ester [cytosol] → Hexadecanedioic Acid Mono-L-Carnitine Ester [extracellular]
   Evidence: PMID 2064600 Closed in the default model.

97. Production of 3-Hydroxyhexadecanoylcarnitinec (MAR04634)
   L-carnitine + 3-Hydroxyhexadecanoyl Coenzyme A ⇌ CoA + 3-Hydroxyhexadecanoylcarnitine  (cytosol)
   Genes: CPT1A or CPT1C or CPT1B
   Evidence: PMID 15794660

98. Transport of 3-Hydroxyhexadecanoyl Carnitine into Extra Cellular Space (MAR06497)
   3-Hydroxyhexadecanoylcarnitine [cytosol] → 3-Hydroxyhexadecanoylcarnitine [extracellular]
   Evidence: PMID 19720082 Closed in the default model.

99. Production of 3-Hydroxyoctadecadienoylcarnitine (MAR04638)
   L-carnitine + 3-Hydroxyoctadecadienoyl Coenzyme A ⇌ CoA + 3-Hydroxyoctadecadienoylcarnitine  (cytosol)
   Genes: CPT1A or CPT1C or CPT1B
   Evidence: PMID 15794660

100. Transport of 3-Hydroxyoctadecadienoyl Carnitine into Extra Cellular Space (MAR06541)
   3-Hydroxyoctadecadienoylcarnitine [cytosol] → 3-Hydroxyoctadecadienoylcarnitine [extracellular] Closed in the default model.

101. Production of 3-Hydroxyoctadecanoylcarnitine (MAR04639)
   L-carnitine + (S)-3-Hydroxyoctadecanoyl Coenzyme A ⇌ CoA + 3-Hydroxyoctadecanoyl Carnitine  (cytosol)
   Genes: CPT1A or CPT1C or CPT1B
   Evidence: PMID 7977144

102. Transport of 3-Hydroxyoctadecanoyl Carnitine into Extra Cellular Space (MAR06582)
   3-Hydroxyoctadecanoyl Carnitine [cytosol] → 3-Hydroxyoctadecanoyl Carnitine [extracellular]
   Evidence: PMID 19720082 Closed in the default model.

103. Production of 3-Hydroxybytyryl Carnitinec (MAR04671)
   L-carnitine + (R)-3-hydroxybutanoyl-CoA ⇌ CoA + 3-Hydroxy Butyryl Carnitine  (cytosol)
   Genes: CPT1A or CPT1C or CPT1B
   Evidence: PMID 17442642

104. Transport of 3-Hydroxy Butyryl Carnitine into Extra Cellular Space (MAR04455)
   3-Hydroxy Butyryl Carnitine [cytosol] → 3-Hydroxy Butyryl Carnitine [extracellular]
   Evidence: PMID 20157782, 17347912, 11489939 Closed in the default model.

105. Production of Isovalerylcarnitine (MAR04707)
   L-carnitine + isovaleryl-CoA ⇌ CoA + Isovaleryl Carnitine  (cytosol)
   Genes: CPT1A or CPT1C or CPT1B
   Evidence: PMID 20807522, 20591710

106. Transport of Isovaleryl Carnitine into the Extra Cellular Space (MAR06594)
   Isovaleryl Carnitine [cytosol] → Isovaleryl Carnitine [extracellular]
   Evidence: PMID 19720082 Closed in the default model.

107. Production of Tiglylcarnitine (MAR04711)
   L-carnitine + tiglyl-CoA ⇌ CoA + Tiglyl Carnitine  (cytosol)
   Genes: CPT1A or CPT1C or CPT1B
   Evidence: PMID 8930414, 14518824

108. Transport of Tiglyl Carnitine into the Extra Cellular Fluid (MAR06858)
   Tiglyl Carnitine [cytosol] → Tiglyl Carnitine [extracellular]
   Evidence: PMID 20157782 Closed in the default model.

109. Production of Hexanoylcarnitine (MAR04719)
   hexanoyl-CoA + L-carnitine ⇌ CoA + Hexanoyl Carnitine  (cytosol)
   Genes: CPT1A or CPT1C or CPT1B
   Evidence: PMID 8214594, 8496747, 8491807

110. Transport of Hexanoyl Carnitine into the Extra Cellular Fluid (MAR04724)
   Hexanoyl Carnitine [cytosol] → Hexanoyl Carnitine [extracellular]
   Evidence: PMID 19720082 Closed in the default model.

111. Production of Adipoylcarnitine (MAR04745)
   L-carnitine + Adipoyl Coenzyme A ⇌ CoA + Adipoyl Carnitine  (cytosol)
   Genes: CPT1A or CPT1C or CPT1B

112. Transport of Adipoyl Carnitine into Cytosol (MAR04728)
   Adipoyl Carnitine [peroxisome] ⇌ Adipoyl Carnitine [cytosol]
   Genes: SLC25A20
   Evidence: PMID 18264800

113. Transport of Adipoyl Carnitine into the Extra Cellular Fluid (MAR04747)
   Adipoyl Carnitine [cytosol] → Adipoyl Carnitine [extracellular]
   Evidence: PMID 19720082 Closed in the default model.

114. Production of Suberylcarnitine (MAR04759)
   L-carnitine + Suberyl Coenzyme A ⇌ CoA + Suberyl Carnitine  (cytosol)
   Genes: CPT1A or CPT1C or CPT1B

115. Transport of Suberyl Carnitine into the Extra Cellular Space (MAR04761)
   Suberyl Carnitine [cytosol] → Suberyl Carnitine [extracellular]
   Evidence: PMID 6959231 Closed in the default model.

116. Transport of Suberyl Carnitine into Cytosol (MAR06825)
   Suberyl Carnitine [peroxisome] ⇌ Suberyl Carnitine [cytosol]
   Genes: SLC25A20
   Evidence: PMID 18264800

117. Formation of Dodecanedioyl Carnitine (MAR05104)
   L-carnitine + Dodecanedioyl Coenzyme A → CoA + Dodecanedioyl Carnitine  (cytosol)
   Genes: CPT1A or CPT1C or CPT1B
   Evidence: PMID 16146704 Closed in the default model.

118. Excretion of Dodecanedioyl Carnitine (MAR04517)
   Dodecanedioyl Carnitine [cytosol] → Dodecanedioyl Carnitine [extracellular]
   Evidence: PMID 16146704 Closed in the default model.

119. Transport of Dodecanedioyl Carnitine into Cytosol (MAR05103)
   Dodecanedioyl Carnitine [peroxisome] ⇌ Dodecanedioyl Carnitine [cytosol]
   Genes: SLC25A20
   Evidence: PMID 18264800

120. Malonylcoa->Malonylcarnitine (MAR05434)
   L-carnitine + malonyl-CoA → CoA + Malonyl Carnitine  (cytosol)
   Genes: CPT1A or CPT1C or CPT1B
   Evidence: PMID 12651823, 18192268 Closed in the default model.

121. Transport of Malonyl Carnitine into Extra Cellular Space (MAR04653)
   Malonyl Carnitine [cytosol] → Malonyl Carnitine [extracellular]
   Evidence: PMID 19720082 Closed in the default model.

122. Succ->C4Dcc (MAR05456)
   L-carnitine + succinyl-CoA → CoA + Succinyl Carnitine  (cytosol)
   Genes: CPT1A or CPT1C or CPT1B
   Evidence: PMID 15060085 Closed in the default model.

123. Transport of Succinyl Carnitine into Cytosol (MAR04661)
   Succinyl Carnitine [peroxisome] ⇌ Succinyl Carnitine [cytosol]
   Genes: SLC25A20
   Evidence: PMID 18264800

124. Transport of Succinyl Carnitine into the Extra Cellular Space (MAR04669)
   Succinyl Carnitine [cytosol] → Succinyl Carnitine [extracellular]
   Evidence: PMID 9266369 Closed in the default model.

125. Production of Glutaryl Carnitine (MAR05991)
   H+ + L-carnitine + glutaryl-CoA ⇌ CoA + Glutaryl Carnitine  (cytosol)
   Genes: CPT1A or CPT1C or CPT1B
   Evidence: PMID 16602100

126. Transport of Glutaryl Carnitine into the Extra Cellular Fluid (MAR04713)
   Glutaryl Carnitine [cytosol] → Glutaryl Carnitine [extracellular]
   Evidence: PMID 19720082 Closed in the default model.

127. (3-Hydroxyisovalerylcoa->3-Hydroxyisovalerylcarnitine) (MAR06278)
   L-carnitine + 3-Hydroxyisovaleryl Coenzyme A ⇌ CoA + 3-Hydroxy-Isovaleryl Carnitine  (cytosol)
   Genes: CPT1A or CPT1C or CPT1B
   Evidence: PMID 8582058

128. Transport of 3-Hydroxy-Isovaleryl Carnitine into Extra Cellular Space (MAR06504)
   3-Hydroxy-Isovaleryl Carnitine [cytosol] → 3-Hydroxy-Isovaleryl Carnitine [extracellular]
   Evidence: PMID 19720082 Closed in the default model.

129. Transport of 11-Octadecenoyl Carnitine into the Mitochondrial Matrix (MAR06598)
   L-carnitine + 11-Octadecenoyl Coenzyme A ⇌ CoA + 11-Octadecenoyl Carnitine  (cytosol)
   Genes: CPT1A or CPT1C or CPT1B

130. Transport of 11-Octadecenoyl Carnitine into the Mitochondrial Matrix (MAR06599)
   11-Octadecenoyl Carnitine [cytosol] ⇌ 11-Octadecenoyl Carnitine [mitochondria]
   Genes: SLC25A20

131. Fatty-Acid- Coenzyme A Ligase (MAR00740), EC 6.2.1.3
   ATP + CoA + Phytanate ⇌ AMP + phytanoyl-CoA + PPi  (cytosol)
   Genes: SLC27A2

132. Fatty-Acid- Coenzyme A Ligase (Butanoate), Mitochondrial (MAR00742), EC 6.2.1.2
   ATP + CoA + butyrate → AMP + butyryl-CoA + PPi  (mitochondria)
   Genes: ACSM1
   Evidence: PMID 11470804, 3297476

133. Beta Oxidation of Long Chain Fatty Acid (Odd Chain) (MAR00774), EC 1.3.99.3
   7 CoA + 7 FAD + 7 H2O + heptadecanoyl-CoA + 7 NAD+ → 7 acetyl-CoA + 7 FADH2 + 7 H+ + 7 NADH + propanoyl-CoA  (mitochondria)
   Genes: ACADM
   Evidence: PMID 2565344 Closed in the default model.

134. Beta Oxidation of Fatty Acid (MAR00785), EC 4.2.1.74
   5 CoA + 3 FAD + 5 H2O + linoleoyl-CoA + 5 NAD+ → 5 acetyl-CoA + 3 FADH2 + 5 H+ + 5 NADH + octanoyl-CoA  (mitochondria)
   Genes: ACADM or ACADS

135. Beta Oxidation of Fatty Acid (MAR00788), EC 4.2.1.74
   (6Z,9Z)-octadecadienoyl-CoA + 5 CoA + 3 FAD + 5 H2O + 5 NAD+ → 5 acetyl-CoA + 3 FADH2 + 5 H+ + 5 NADH + octanoyl-CoA  (mitochondria)
   Genes: ACADM or ACADS

136. Beta Oxidation of Long Chain Fatty Acid (MAR00869), EC 4.2.1.74
   CoA + eicosanoyl-CoA + FAD + H2O + NAD+ → acetyl-CoA + FADH2 + H+ + NADH + stearoyl-CoA  (mitochondria)
   Genes: ACADM or ACADS

137. Beta Oxidation of Long Chain Fatty Acid (MAR00776), EC 1.3.99.3
   CoA + FAD + H2O + NAD+ + stearoyl-CoA → acetyl-CoA + FADH2 + H+ + NADH + palmitoyl-CoA  (mitochondria)
   Genes: ACADM or ACADS
   Evidence: PMID 2565344, 3035565

138. Beta Oxidation of Long Chain Fatty Acid (MAR00756), EC 1.3.99.3
   7 CoA + 7 FAD + 7 H2O + 7 NAD+ + palmitoyl-CoA → 8 acetyl-CoA + 7 FADH2 + 7 H+ + 7 NADH  (mitochondria)
   Genes: ACADM or ACADS
   Evidence: PMID 2565344, 3035565

139. Beta Oxidation of Long Chain Fatty Acid (MAR00757), EC 4.2.1.74
   4 CoA + 4 FAD + 4 H2O + 4 NAD+ + palmitoyl-CoA → 4 acetyl-CoA + 4 FADH2 + 4 H+ + 4 NADH + octanoyl-CoA  (mitochondria)
   Genes: ACADM or ACADS

140. Palmitoyl Coenzyme A:Oxygen 2-Oxidoreductase (MAR02035), EC 1.3.99.3
   palmitoyl-CoA + ubiquinone → (2E)-hexadecenoyl-CoA + ubiquinol  (mitochondria)
   Genes: ACADVL or ACOX3 or ACADL or ACADM or ACOX1
   Evidence: PMID 17603022, 1774065, 3597357, 6240978, 7876265 Closed in the default model.

141. Fatty Acid Beta Oxidation (C16->C14), Mitochondrial (MAR05325)
   CoA + FAD + H2O + NAD+ + palmitoyl-CoA → acetyl-CoA + FADH2 + H+ + myristoyl-CoA + NADH  (mitochondria)
   Genes: ACADVL and HADHA and HADHB
   Evidence: PMID 20195903, 20490924, 17143551

142. Beta Oxidation of Long Chain Fatty Acid (MAR00752), EC 1.3.99.3
   6 CoA + 6 FAD + 6 H2O + myristoyl-CoA + 6 NAD+ → 7 acetyl-CoA + 6 FADH2 + 6 H+ + 6 NADH  (mitochondria)
   Genes: ACADM or ACADS
   Evidence: PMID 2565344

143. Trans-Tetradec-2-Enoyl Coenzyme A Reductase (MAR02183), EC 1.3.1.38
   myristoyl-CoA + NADP+ → (2E)-tetradecenoyl-CoA + H+ + NADPH  (mitochondria)
   Genes: PECR or MECR
   Evidence: PMID 12654921 Closed in the default model.

144. Acyl-CoA Oxidase (MAR02370), EC 1.3.3.6
   myristoyl-CoA + ubiquinone → (2E)-tetradecenoyl-CoA + ubiquinol  (mitochondria)
   Genes: ACOX3 or ACOX1
   Evidence: PMID 17603022, 1774065, 3597357, 6240978, 7876265 Closed in the default model.

145. Fatty Acid Beta Oxidation (C14->C12), Mitochondrial (MAR05179)
   CoA + FAD + H2O + myristoyl-CoA + NAD+ → acetyl-CoA + FADH2 + H+ + lauroyl-CoA + NADH  (mitochondria)
   Genes: ACADVL and HADHA and HADHB
   Evidence: PMID 20195903, 20490924, 17143551

146. Trans-Dodec-2-Enoyl Coenzyme A Reductase (MAR02149), EC 1.3.1.38
   lauroyl-CoA + NADP+ ⇌ (2E)-dodecenoyl-CoA + H+ + NADPH  (mitochondria)
   Genes: PECR or MECR
   Evidence: PMID 12654921

147. Acyl-CoA Oxidase (MAR02367), EC 1.3.3.6
   lauroyl-CoA + ubiquinone → (2E)-dodecenoyl-CoA + ubiquinol  (mitochondria)
   Genes: ACOX3 or ACOX1
   Evidence: PMID 17603022, 1774065, 3597357, 6240978, 7876265 Closed in the default model.

148. Fatty Acid Beta Oxidation (C12->C10), Mitochondrial (MAR05095)
   CoA + FAD + H2O + lauroyl-CoA + NAD+ → acetyl-CoA + decanoyl-CoA + FADH2 + H+ + NADH  (mitochondria)
   Genes: ACADM and ECHS1 and HADH and ACAA2
   Evidence: PMID 20195903, 20490924, 17143551 Closed in the default model.

149. Trans-Dec-2-Enoyl Coenzyme A Reductase (MAR02187), EC 1.3.1.38
   decanoyl-CoA + NADP+ ⇌ (2E)-decenoyl-CoA + H+ + NADPH  (mitochondria)
   Genes: PECR or MECR
   Evidence: PMID 12654921

150. Fatty Acid Beta Oxidation (C10:1->C8), Mitochondrial (MAR04967)
   (2E)-decenoyl-CoA + CoA + H2O + NAD+ → acetyl-CoA + H+ + NADH + octanoyl-CoA  (mitochondria)
   Genes: ECHS1 and HADH and ACAA2
   Evidence: PMID 20195903, 20490924, 17143551

151. Acyl-CoA Oxidase (MAR02373), EC 1.3.3.6
   decanoyl-CoA + ubiquinone → (2E)-decenoyl-CoA + ubiquinol  (mitochondria)
   Genes: ACOX3 or ACOX1
   Evidence: PMID 17603022, 1774065, 3597357, 6240978, 7876265 Closed in the default model.

152. Fatty Acid Beta Oxidation (C10->Ohc10), Mitochondrial (MAR05019)
   decanoyl-CoA + FAD + H2O → (S)-hydroxydecanoyl-CoA + FADH2  (mitochondria)
   Genes: ACADM and ECHS1
   Evidence: PMID 1730577, 1912723, 7318031 Closed in the default model.

153. Transport of (S)-3-Hydroxydecanoyl Coenzyme A from Mitochondria into the Cytosol (MAR06487)
   (S)-hydroxydecanoyl-CoA [mitochondria] ⇌ (S)-hydroxydecanoyl-CoA [cytosol]
   Genes: DBI
   Evidence: PMID 20511713, 11859412, 16908521, 8001684

154. Fatty Acid Beta Oxidation (C10->C8), Mitochondrial (MAR05024)
   CoA + decanoyl-CoA + FAD + H2O + NAD+ → acetyl-CoA + FADH2 + H+ + NADH + octanoyl-CoA  (mitochondria)
   Genes: ACADM and ECHS1 and HADH and ACAA2
   Evidence: PMID 20195903, 20490924, 17143551 Closed in the default model.

155. Fatty Acid Beta Oxidation (C12->Ohc12), Mitochondrial (MAR05098)
   FAD + H2O + lauroyl-CoA → (S)-3-hydroxydodecanoyl-CoA + FADH2  (mitochondria)
   Genes: ACADM and ECHS1
   Evidence: PMID 1730577 Closed in the default model.

156. Transport of (S)-3-Hydroxydodecanoyl Coenzyme A from Mitochondria into the Cytosol (MAR06489)
   (S)-3-hydroxydodecanoyl-CoA [mitochondria] ⇌ (S)-3-hydroxydodecanoyl-CoA [cytosol]
   Genes: DBI
   Evidence: PMID 20511713, 11859412, 16908521, 8001684

157. Fatty Acid Beta Oxidation (C14->C14Oh), Mitochondrial (MAR05181)
   FAD + H2O + myristoyl-CoA → (S)-3-hydroxytetradecanoyl-CoA + FADH2  (mitochondria)
   Genes: ACADVL and HADHA
   Evidence: PMID 11427448

158. Transport of (S)-3-Hydroxytetradecanoyl Coenzyme A from Mitochondria into the Cytosol (MAR06586)
   (S)-3-hydroxytetradecanoyl-CoA [mitochondria] ⇌ (S)-3-hydroxytetradecanoyl-CoA [cytosol]
   Genes: DBI
   Evidence: PMID 20511713, 11859412, 16908521, 8001684

159. Fatty Acid Beta Oxidation (C16->C16Oh), Mitochondrial (MAR05329)
   FAD + H2O + palmitoyl-CoA → FADH2 + 3-Hydroxyhexadecanoyl Coenzyme A  (mitochondria)
   Genes: ACADVL and HADHA
   Evidence: PMID 9510849, 10657369